Cardiolipin Biosynthesis CL(a-13:0/i-12:0/i-15:0/i-22:0) (SMP0045434, PW046340)

Organism: Homo sapiens
Category: Disease

Reactions
1. NADH + Dihydroxyacetone phosphate + Hydrogen Ion => NAD + Glycerol 3-phosphate; catalyst: Glycerol-3-phosphate dehydrogenase [NAD(+)], cytoplasmic (GPD1)
2. Anteisotridecanoyl-CoA + Glycerol 3-phosphate => Coenzyme A + LPA(a-13:0/0:0); catalyst: Glycerol-3-phosphate acyltransferase 1, mitochondrial (GPAM)
3. Isododecanoyl-CoA + LPA(a-13:0/0:0) => Coenzyme A + PA(a-13:0/i-12:0); catalyst: 1-acyl-sn-glycerol-3-phosphate acyltransferase epsilon (AGPAT5)
4. PA(a-13:0/i-12:0) + Cytidine triphosphate => CDP-DG(a-13:0/i-12:0) + Pyrophosphate; catalyst: Phosphatidate cytidylyltransferase 2 (CDS2); EC 2.7.7.41
5. CDP-DG(a-13:0/i-12:0) + Glycerol 3-phosphate => Cytidine monophosphate + PGP(a-13:0/i-12:0); catalyst: CDP-diacylglycerol--glycerol-3-phosphate 3-phosphatidyltransferase, mitochondrial (PGS1); EC 2.7.8.5
6. Water + PGP(a-13:0/i-12:0) => PG(a-13:0/i-12:0) + Phosphate; catalyst: Phosphatidylglycerophosphatase and protein-tyrosine phosphatase 1 (PTPMT1)
7. CDP-DG(i-15:0/i-22:0) + PG(a-13:0/i-12:0) => Cytidine monophosphate + CL(a-13:0/i-12:0/i-15:0/i-22:0); catalyst: Cardiolipin synthase (CRLS1)

Linked pathways
Glycolysis via Dihydroxyacetone phosphate

Proteins
Phosphatidate cytidylyltransferase 2 (CDS2, O95674); Cardiolipin synthase (CRLS1, Q9UJA2); CDP-diacylglycerol--glycerol-3-phosphate 3-phosphatidyltransferase, mitochondrial (PGS1, Q32NB8); Glycerol-3-phosphate acyltransferase 1, mitochondrial (GPAM, Q9HCL2); Glycerol-3-phosphate dehydrogenase [NAD(+)], cytoplasmic (GPD1, P21695); Phosphatidylglycerophosphatase and protein-tyrosine phosphatase 1 (PTPMT1, Q8WUK0); 1-acyl-sn-glycerol-3-phosphate acyltransferase epsilon (AGPAT5, Q9NUQ2)

Metabolites
Anteisotridecanoyl-CoA; CDP-DG(a-13:0/i-12:0); CDP-DG(i-15:0/i-22:0); CL(a-13:0/i-12:0/i-15:0/i-22:0); Coenzyme A; Cytidine monophosphate; Cytidine triphosphate; Dihydroxyacetone phosphate; Glycerol 3-phosphate; Hydrogen Ion; Isododecanoyl-CoA; LPA(a-13:0/0:0); NAD; NADH; PA(a-13:0/i-12:0); PG(a-13:0/i-12:0); PGP(a-13:0/i-12:0); Phosphate; Pyrophosphate; Water

Summary
Cardiolipin (CL) is an important component of the inner mitochondrial membrane where it constitutes about 20% of the total lipid composition. It is essential for the optimal function of numerous enzymes that are involved in mitochondrial energy metabolism. (Wikipedia) Cardiolipin biosynthesis occurs mainly in the mitochondria, but there also exists an alternative synthesis route for CDP-diacylglycerol that takes place in the endoplasmic reticulum. This second route may supplement this pathway. All membrane-localized enzymes are coloured dark green in the image. First, dihydroxyacetone phosphate (or glycerone phosphate) from glycolysis is used by the cytosolic enzyme glycerol-3-phosphate dehydrogenase [NAD(+)] to synthesize sn-glycerol 3-phosphate. Second, the mitochondrial outer membrane enzyme glycerol-3-phosphate acyltransferase esterifies an acyl-group to the sn-1 position of sn-glycerol 3-phosphate to form 1-acyl-sn-glycerol 3-phosphate (lysophosphatidic acid or LPA). Third, the enzyme 1-acyl-sn-glycerol-3-phosphate acyltransferase converts LPA into phosphatidic acid (PA or 1,2-diacyl-sn-glycerol 3-phosphate) by esterifying an acyl-group to the sn-2 position of the glycerol backbone. PA is then transferred to the inner mitochondrial membrane to continue cardiolipin synthesis. Fourth, magnesium-dependent phosphatidate cytidylyltransferase catalyzes the conversion of PA into CDP-diacylglycerol. Fifth, CDP-diacylglycerol--glycerol-3-phosphate 3-phosphatidyltransferase synthesizes phosphatidylglycerophosphate (PGP). Sixth, phosphatidylglycerophosphatase and protein-tyrosine phosphatase dephosphorylates PGP to form phosphatidylglycerol (PG). Last, cardiolipin synthase catalyzes the synthesis of cardiolipin by transferring a phosphatidyl group from a second CDP-diacylglycerol to PG. It requires a divalent metal cation cofactor. Newly synthesized cardiolipins undergo remodeling, a process carried out by the enzyme tafazzin. A mutated tafazzin gene disrupts this post-synthetic remodeling and causes Barth syndrome (BTHS), an X-linked human disease (PMID: 16973164). BTHS patients seem to lack acyl specificity and consequently, many potential cardiolipin species can exist (PMID: 16226238).

References
PMID 16678169, PMID 21173190, PMID 22409430, PMID 18238778, PMID 16460752, PMID 24549054, PMID 7772607, PMID 14702039, PMID 17974005